Pathway: Methane metabolism - Candidatus Karelsulcia muelleri TETUND
KEGG pathway smue00680
Organism: Candidatus Karelsulcia muelleri TETUND (Prokaryotes > Bacteria > Bacteroidota > Karelsulcia)
The steps and any description are KEGG's general ones. This genome's genes are matched to them by orthology.
Class: Metabolism > Energy metabolism

Methane is metabolized principally by methanotrophs and methanogens in the global carbon cycle. Methanotrophs consume methane as the only source of carbon, while methanogens produce methane as a metabolic byproduct. Methylotrophs, which are microorganisms that can obtain energy for growth by oxidizing one-carbon compounds, such as methanol and methane, are situated between methanotrophs and methanogens. Methanogens can obtain energy for growth by converting a limited number of substrates to methane under anaerobic conditions. Three types of methanogenic pathways are known: CO2 to methane, methanol to methane, and acetate to methane. Methanogens use 2-mercaptoethanesulfonate (CoM; coenzyme M) as the terminal methyl carrier in methanogenesis and have four enzymes for CoM biosynthesis. Coenzyme B-Coenzyme M heterodisulfide reductase (Hdr), requiring for the final reaction steps of methanogenic pathway, is divided into two types: cytoplasmic HdrABC in most methanogens and membrane-bound HdrED in Methanosarcina species. In methanotrophs and methyltrophs methane is oxidized to form formaldehyde, which is at the diverging point for further oxidation to CO2 for energy source and assimilation for biosynthesis. There are three pathways that convert formaldehyde to C2 or C3 compounds: serine pathway, ribulose monophosphate pathway, and xylulose monophosphate pathway. The first two pathways are found in prokaryotes and the third is found in yeast. As a special case of methylotrophs, various amines can be used as carbon sources in trimethylamine metabolism.

## Reactions
  Glycerone phosphate <=> D-Fructose 1,6-bisphosphate. D-Fructose 1,6-bisphosphate <=> Glycerone phosphate + D-Glyceraldehyde 3-phosphate (R01068, EC 4.1.2.13). Catalysed by fructose-bisphosphate aldolase, class II: fbaA (SMTETUND_224).
